Lactobacillus acetotolerans strain UBA4886 (Tjmoutinho/Lactobacillus): Pantothenate and CoA biosynthesis
Organism: Lactobacillus acetotolerans
9 reactions and 4 genes.
The model file names no subsystems; reactions are grouped by the subsystem or pathway that their identifiers have in BiGG, VMH, KEGG or MetaCyc, so a group may be only a fragment of its pathway.

- ATP + PAN <=> ADP + H+ + 4-phosphopantothenate in the cytosol. ATP:pantothenate 4'-phosphotransferase (EC 2.7.1.33), encoded by 1600_._16_._peg_._1372 or 1600_._16_._peg_._1372.
- CTP + L-Cysteine + 4-phosphopantothenate => PPi + CMP + 2 H+ + (R)-4'-Phosphopantothenoyl-L-cysteine in the cytosol. (R)-4'-Phosphopantothenate:L-cysteine ligase (EC 6.3.2.5), encoded by 1600_._16_._peg_._176.
- ATP + N-Pantothenoylcysteine <=> ADP + H+ + (R)-4'-Phosphopantothenoyl-L-cysteine in the cytosol. ATP:pantothenate 4'-phosphotransferase (EC 2.7.1.33), encoded by 1600_._16_._peg_._1372.
- H+ + (R)-4'-Phosphopantothenoyl-L-cysteine => CO2 + Phosphopantetheine in the cytosol. N-[(R)-4'-Phosphopantothenoyl]-L-cysteine carboxy-lyase (EC 4.1.1.36), encoded by 1600_._16_._peg_._176 and 1600_._16_._peg_._176.
- ATP + Phosphopantetheine <=> PPi + Dephospho-CoA in the cytosol. ATP:pantetheine-4'-phosphate adenylyltransferase (EC 2.7.7.3), encoded by 1600_._16_._peg_._658.
- ATP + Dephospho-CoA => ADP + CoA + H+ in the cytosol. ATP:dephospho-CoA 3'-phosphotransferase (EC 2.7.1.24), encoded by 1600_._16_._peg_._862.
- ATP + Pantetheine <=> ADP + H+ + Phosphopantetheine in the cytosol. ATP:pantothenate 4'-phosphotransferase (EC 2.7.1.33, 2.7.1.34), encoded by 1600_._16_._peg_._1372.
- 2 H+ + Phosphopantetheine + apo-ACP => H2O + ACP in the cytosol. [Acyl-carrier-protein] 4'-pantetheine-phosphohydrolase (EC 3.1.4.14), no gene assigned.
- ATP + L-Cysteine + 4-phosphopantothenate => PPi + AMP + 2 H+ + (R)-4'-Phosphopantothenoyl-L-cysteine in the cytosol. (R)-4'-Phosphopantothenate:L-cysteine ligase (EC 6.3.2.5, 6.3.2.51), encoded by 1600_._16_._peg_._176.